One subsystem of SRR9274767.asm1 (Gibbons-Lab/2021_microbiome_course_data), a genome-scale metabolic model of an organism or community that the file does not name: 9 reactions and 14 genes.
The model file names no subsystems; reactions are grouped by the subsystem or pathway that their identifiers have in BiGG, VMH, KEGG or MetaCyc, so a group may be only a fragment of its pathway.

- L-Glutamine + H2O => L-Glutamate + Ammonium in the periplasm. Glutaminase (EC 1.4.1.13, 1.4.7.1, 3.5.1.2, 3.5.1.38, 4.3.3.6, 6.3.4.2, 6.3.5.2, 6.3.5.4, 6.3.5.5), encoded by k141_1885_1 or k141_898_1.
- N-Acetyl-D-glucosamine 1-phosphate + H+ + UTP <=> Diphosphate + UDP-N-acetyl-D-galactosamine in the cytosol. UDP N acetylglucosamine diphosphorylase (EC 2.7.7.23), no gene assigned.
- ATP + L-Glutamate + Ammonium => ADP + L-Glutamine + H+ + Phosphate in the cytosol. Glutamine synthetase (EC 6.3.1.2), encoded by k141_537_2.
- L-Glutamine + H2O => L-Glutamate + Ammonium in the cytosol. Glutaminase (EC 1.4.1.13, 1.4.7.1, 3.5.1.2, 3.5.1.38, 4.3.3.6, 6.3.4.2, 6.3.5.2, 6.3.5.4, 6.3.5.5), encoded by k141_1358_1 or k141_1375_2 or k141_2055_1 or k141_563_3 or k141_811_2 or k141_898_1.
- L-Glutamate + H+ => 4-Aminobutanoate + CO2 in the cytosol. Glutamate Decarboxylase (EC 4.1.1.15), encoded by k141_1203_1.
- L-Glutamate + H2O + NAD+ <=> 2-Oxoglutarate + H+ + NADH + Ammonium in the cytosol. Glutamate dehydrogenase  NAD (EC 1.4.1.2, 1.4.1.3, 1.4.1.4), encoded by k141_2529_7 or k141_365_2.
- L-Glutamate + H2O + NADP+ <=> 2-Oxoglutarate + H+ + NADPH + Ammonium in the cytosol. Glutamate dehydrogenase (NADP) (EC 1.4.1.13, 1.4.1.3, 1.4.1.4), encoded by k141_1794_6 or k141_365_2 or (k141_563_2 and k141_563_3).
- 2-Oxoglutarate + L-Glutamine + H+ + NADH => 2 L-Glutamate + NAD+ in the cytosol. Glutamate synthase  NADH2 (EC 1.4.1.14), encoded by k141_1022_1 or k141_563_2 or k141_563_3 or (k141_563_2 and k141_563_3).
- 2-Oxoglutarate + L-Glutamine + H+ + NADPH => 2 L-Glutamate + NADP+ in the cytosol. Glutamate synthase (NADPH) (EC 1.4.1.13), encoded by k141_1022_1 or k141_563_2 or k141_563_3 or (k141_563_2 and k141_563_3).

Genes: k141_537_2, k141_1203_1, k141_2529_7, k141_365_2, k141_1794_6, k141_563_2, k141_563_3, k141_1358_1, k141_1375_2, k141_2055_1, k141_811_2, k141_898_1, k141_1885_1, k141_1022_1

Subsystem: Glutamate metabolism